2-aminoethylphosphonate degradation I in an organism or community that the file does not name
Subsystem of PJ (cumbof/muODE), a genome-scale metabolic model of an organism or community that the file does not name. It holds 4 reactions and 2 genes.

reaction | equation | compartment | EC | gene rule | PMID
rxn00869_c0: butanal:NAD+ oxidoreductase (CoA-acylating) | NAD + CoA + Butanal <-> H+ + NADH + Butyryl-CoA | cytosol | 1.2.1.10 | - | -
rxn02900_c0: (2-Aminoethyl)phosphonate:pyruvate aminotransferase | Pyruvate + Ciliatine <-> L-Alanine + Phosphonoacetaldehyde | cytosol | 2.6.1.37 | CP102285_1_3284 | -
rxn00537_c0: 2-Phosphonoacetaldehyde phosphonohydrolase | H2O + Phosphonoacetaldehyde -> Phosphate + H+ + Acetaldehyde | cytosol | 3.11.1.1 | CP102285_1_3283 | -
rxn00171_c0: acetaldehyde:NAD+ oxidoreductase (CoA-acetylating) | NAD + CoA + Acetaldehyde <-> H+ + NADH + Acetyl-CoA | cytosol | 1.2.1.10 | - | -